Listeria_monocytogenes_EGD-e_SEED_model (yw595/SEED): Branched-Chain Amino Acid Biosynthesis
Organism: Listeria monocytogenes EGD
13 reactions and 10 genes.

reaction | equation | compartment | EC | gene rule | PMID
rxn03062: 3-Isopropylmalate:NAD+ oxidoreductase | NAD + 3-Isopropylmalate ⇌ NADH + H+ + 2-isopropyl-3-oxosuccinate | cytosol | 1.1.1.85 | peg.1979 | -
rxn03435: (R)-2,3-Dihydroxy-3-methylpentanoate:NADP+ oxidoreductase | NADP + 2,3-Dihydroxy-3-methylvalerate ⇌ NADPH + H+ + (R)-3-Hydroxy-3-methyl-2-oxopentanoate | cytosol | 1.1.1.86 | peg.1977 | -
rxn03436: (S)-2-Aceto-2-hydroxybutanoate:NADP+ oxidoreductase (isomerizing) | 2-Aceto-2-hydroxybutanoate ⇌ (R)-3-Hydroxy-3-methyl-2-oxopentanoate | cytosol | 1.1.1.86 | peg.1977 | -
rxn02187: 2-Acetolactate methylmutase | ALCTT ⇌ 2-Oxo-3-hydroxyisovalerate | cytosol | 5.4.99.3 | peg.1977 | -
rxn03068: (R)-2,3-Dihydroxy-3-methylbutanoate:NADP+ oxidoreductase | NADP + 2,3-Dihydroxy-isovalerate ⇌ NADPH + H+ + 2-Oxo-3-hydroxyisovalerate | cytosol | 1.1.1.86 | peg.1977 | -
rxn00737: L-threonine ammonia-lyase | L-Threonine → NH3 + 2-Oxobutyrate | cytosol | 4.3.1.19 | peg.1982 | -
rxn03194: (S)-2-Aceto-2-hydroxybutanoate pyruvate-lyase (carboxylating) | 2-Oxobutyrate + 2-Hydroxyethyl-ThPP ⇌ TPP + 2-Aceto-2-hydroxybutanoate | cytosol | 2.2.1.6 | peg.1975 and peg.1976 | -
rxn02185: 2-Acetolactate pyruvate-lyase (carboxylating) | TPP + ALCTT ⇌ Pyruvate + 2-Hydroxyethyl-ThPP | cytosol | 2.2.1.6 | (peg.1975 and peg.1976) or (peg.1997) | -
rxn02811: 3-Isopropylmalate hydro-lyase | 3-Isopropylmalate ⇌ H2O + 2-Isopropylmaleate | cytosol | 4.2.1.33 | peg.1980 and peg.1981 | -
rxn02789: 2-Isopropylmalate hydro-lyase | 2-Isopropylmalate ⇌ H2O + 2-Isopropylmaleate | cytosol | 4.2.1.33 | peg.1980 and peg.1981 | -
rxn00898: 2,3-Dihydroxy-3-methylbutanoate hydro-lyase | 2,3-Dihydroxy-isovalerate → H2O + 3-Methyl-2-oxobutanoate | cytosol | 4.2.1.9 | peg.1974 | -
rxn00902: 3-Carboxy-3-hydroxy-4-methylpentanoate 3-methyl-2-oxobutanoate-lyase | H2O + Acetyl-CoA + 3-Methyl-2-oxobutanoate → CoA + H+ + 2-Isopropylmalate | cytosol | 4.1.3.12 | peg.1978 | -
rxn03437: (R)-2,3-Dihydroxy-3-methylpentanoate hydro-lyase | 2,3-Dihydroxy-3-methylvalerate → H2O + 3MOP | cytosol | 4.2.1.9 | peg.1974 | -

Genes: peg.1975, peg.1976, peg.1997, peg.1980, peg.1981, peg.1979, peg.1978, peg.1977, peg.1982, peg.1974